Phenylalanine metabolism - Francisella tularensis subsp. holarctica LVS
KEGG pathway ftl00360
Organism: Francisella tularensis subsp. holarctica LVS (Prokaryotes > Bacteria > other Gammaproteobacteria > Francisella)
Projected from a reference pathway through KEGG orthologs, so not all of it need apply to this organism.
Class: Metabolism > Amino acid metabolism

## Reactions
  Phenylpyruvate <=> L-Phenylalanine. L-Phenylalanine + 2-Oxoglutarate <=> Phenylpyruvate + L-Glutamate (R00694, EC 2.6.1.1). Catalysed by aspartate aminotransferase: FTL_0789, FTL_0387.
  L-Phenylalanine => 2-Phenylacetamide. L-Phenylalanine + Oxygen <=> 2-Phenylacetamide + CO2 (R00698, EC 1.11.1.21). Catalysed by catalase-peroxidase: FTL_1504.
